Galactose metabolism in Mycoplasmoides pneumoniae MAC
Subsystem of 1263835.4 (emmamglass/Bacterial_Pathogens_GENRE_Database), a genome-scale metabolic model of Mycoplasmoides pneumoniae MAC. It holds 7 reactions and 4 genes.
The model file names no subsystems; reactions are grouped by the subsystem or pathway that their identifiers have in BiGG, VMH, KEGG or MetaCyc, so a group may be only a fragment of its pathway.
Identifiers like arh:AHiyo8_44430 are KEGG genes, often of other species, which seem to stand in for this genome's matching genes.

reaction | equation | compartment | EC | gene rule | PMID
Galactan Galactohydrolase | H2O → beta D-Galactose | cytosol | 3.2.1.145, 3.2.1.23 | arh:AHiyo8_44430 | -
4-epimerase | UDP-glucose ⇌ UDP-galactose | cytosol | 5.1.3.2 | mpn:MPN257 | -
UDP-D-galactopyranose furanomutase | UDP-galactose ⇌ UDP-D-galacto-1,4-furanose | cytosol | 5.4.99.9 | mpm:MPNA2780 | -
CTP:D-Tagatose 6-phosphate 1-phosphotransferase | D-Tagatose 6-phosphate + CTP ⇌ D-Tagatose 1,6-biphosphate + H+ + CDP | cytosol | 2.7.1.11 | mpn:MPN302 | -
ITP:D-Tagatose 6-phosphate 1-phosphotransferase | ITP + D-Tagatose 6-phosphate ⇌ H+ + IDP + D-Tagatose 1,6-biphosphate | cytosol | 2.7.1.11 | mpn:MPN302 | -
UTP:D-Tagatose 6-phosphate 1-phosphotransferase | UTP + D-Tagatose 6-phosphate ⇌ UDP + H+ + D-Tagatose 1,6-biphosphate | cytosol | 2.7.1.11 | mpn:MPN302 | -
ATP:D-tagatose-6-phosphate 1-phosphotransferase | ATP + D-Tagatose 6-phosphate ⇌ ADP + H+ + D-Tagatose 1,6-biphosphate | cytosol | 2.7.1.11, 2.7.1.144, 2.7.1.56 | mpn:MPN302 | -